One carbon pool by folate in an organism or community that the file does not name
Subsystem of model_pulcherrima_curado (saranicolesousa/S4WC), a genome-scale metabolic model of an organism or community that the file does not name. It holds 13 reactions and 11 genes.
The model file names no subsystems; reactions are grouped by the subsystem or pathway that their identifiers have in BiGG, VMH, KEGG or MetaCyc, so a group may be only a fragment of its pathway.

1. 5.10-Methenyltetrahydrofolate 5-hydrolase (decyclizing) (3.5.4.9) (UF01810_M)
   10-formyltetrahydrofolate(2-) + H+ <=> H2O + (6R)-5,10-methenyltetrahydrofolate  (mitochondrion)
   Genes: QBM86784.1 or QBM89369.1

2. 5.10-methylenetetrahydrofolate:NADP+ oxidoreductase (1.5.1.5) (UF00776_M)
   (6R)-5,10-methenyltetrahydrofolate + NADPH(4-) => (6R)-5,10-methylenetetrahydrofolate(2-) + NADP(3-)  (mitochondrion)
   Genes: QBM86784.1 or QBM89369.1

3. S-Aminomethyldihydrolipoylprotein:(6S)-tetrahydrofolate aminomethyltransferase (ammonia-forming) (2.1.2.10) (UF00852_M)
   H2O + (6R)-5,10-methenyltetrahydrofolate => (6S)-5-formyltetrahydrofolate + H+  (mitochondrion)
   Genes: QBM87680.1 or QBM88336.1

4. 5-Formyltetrahydrofolate cyclo-ligase (ADP-forming) (6.3.3.2) (UF02372_M)
   (6S)-5-formyltetrahydrofolate + ATP(4-) => ADP(3-) + (6R)-5,10-methenyltetrahydrofolate + phosphate  (mitochondrion)
   Genes: QBM90563.1

5. 5.10-methylenetetrahydrofolate:NAD+ oxidoreductase (1.5.1.15) (UF00762_C)
   (6R)-5,10-methylenetetrahydrofolate(2-) + NAD(1-) <=> (6R)-5,10-methenyltetrahydrofolate + NADH(2-)  (cytosol)
   Genes: QBM88569.1

6. 5.10-methylenetetrahydrofolate:NADP+ oxidoreductase (1.5.1.5) (UF00776_C)
   (6R)-5,10-methenyltetrahydrofolate + NADPH(4-) => (6R)-5,10-methylenetetrahydrofolate(2-) + NADP(3-)  (cytosol)
   Genes: QBM86784.1 or QBM89369.1

7. 5-methyltetrahydrofolate:NAD+ oxidoreductase (1.5.1.20) (UF00765_C)
   5-methyltetrahydrofolate(2-) + NAD(1-) <=> H+ + (6R)-5,10-methylenetetrahydrofolate(2-) + NADH(2-)  (cytosol)
   Genes: QBM91101.1 or QBM86692.1

8. 5-methyltetrahydrofolate:NADP+ oxidoreductase (1.5.1.20) (UF00766_C)
   H+ + (6R)-5,10-methylenetetrahydrofolate(2-) + NADPH(4-) => 5-methyltetrahydrofolate(2-) + NADP(3-)  (cytosol)
   Genes: QBM91101.1 or QBM86692.1

9. 5.6.7.8-tetrahydrofolate:NAD+ oxidoreductase (1.5.1.3) (UF00771_C)
   NAD(1-) + (6S)-5,6,7,8-tetrahydrofolate <=> dihydrofolate(2-) + H+ + NADH(2-)  (cytosol)
   Genes: QBM91109.1 or QBM85505.1

10. 5.6.7.8-tetrahydrofolate:NADP+ oxidoreductase (1.5.1.3) (UF00770_C)
   dihydrofolate(2-) + H+ + NADPH(4-) => NADP(3-) + (6S)-5,6,7,8-tetrahydrofolate  (cytosol)
   Genes: QBM91109.1 or QBM85505.1

11. (2.1.2.2) (UF00854_C)
   N(1)-(5-phospho-D-ribosyl)glycinamide(1-) + H2O + (6R)-5,10-methenyltetrahydrofolate <=> N(2)-formyl-N(1)-(5-phospho-D-ribosyl)glycinamide(2-) + 2 H+ + (6S)-5,6,7,8-tetrahydrofolate  (cytosol)
   Genes: QBM86958.1

12. Formate:tetrahydrofolate ligase (ADP-forming) (6.3.4.3) (UF02378_C)
   ATP(4-) + formate + (6S)-5,6,7,8-tetrahydrofolate => 10-formyltetrahydrofolate(2-) + ADP(3-) + phosphate  (cytosol)
   Genes: QBM86784.1 or QBM89369.1

13. 5.10-Methenyltetrahydrofolate 5-hydrolase (decyclizing) (3.5.4.9) (UF01810_C)
   10-formyltetrahydrofolate(2-) + H+ <=> H2O + (6R)-5,10-methenyltetrahydrofolate  (cytosol)
   Genes: QBM86784.1 or QBM89369.1

Genes: QBM88569.1, QBM91101.1, QBM86692.1, QBM91109.1, QBM85505.1, QBM86784.1, QBM89369.1, QBM87680.1, QBM88336.1, QBM86958.1, QBM90563.1